TBhypo3463 (celawson87/reverseEcology): Histidine metabolism
Organism: an organism or community that the file does not name
15 reactions and 18 genes.
The model file names no subsystems; reactions are grouped by the subsystem or pathway that their identifiers have in BiGG, VMH, KEGG or MetaCyc, so a group may be only a fragment of its pathway.

1. L-Histidinol-phosphate phosphohydrolase, EC 3.1.3.15
   H2O + L-histidinol-phosphate => Phosphate + H+ + L-Histidinol  (cytosol)
   Genes: TBhypo3463_CDS_1233

2. L-Histidinol:NAD+ oxidoreductase, EC 1.1.1.23
   NAD + L-Histidinol <=> NADH + H+ + L-Histidinal  (cytosol)
   Genes: TBhypo3463_CDS_2028

3. L-Histidinal:NAD+ oxidoreductase, EC 1.1.1.23
   H2O + NAD + L-Histidinal => NADH + 2 H+ + L-Histidine  (cytosol)
   Genes: TBhypo3463_CDS_2028

4. L-Histidine ammonia-lyase, EC 4.3.1.3
   L-Histidine => NH3 + Urocanate  (cytosol)
   Genes: TBhypo3463_CDS_2311

5. 4,5-Dihydro-4-oxo-5-imidazolepropanoate hydro-lyase, EC 4.2.1.49
   4-Imidazolone-5-propanoate <=> H2O + Urocanate  (cytosol)
   Genes: TBhypo3463_CDS_2309

6. Imidazole acetaldehyde:NAD+ oxidoreductase, EC 1.2.1.3
   H2O + NAD + Imidazole acetaldehyde => NADH + 2 H+ + 4-Imidazoleacetate  (cytosol)
   Genes: TBhypo3463_CDS_1890 or TBhypo3463_CDS_1918 or TBhypo3463_CDS_1889

7. 4-imidazolone-5-propanoate amidohydrolase, EC 3.5.2.7
   H2O + 4-Imidazolone-5-propanoate => N-Formimino-L-glutamate  (cytosol)
   Genes: TBhypo3463_CDS_2310

8. 5-Amino-2-oxopentanoate:2-oxoglutarate aminotransferase, EC 2.6.1.9
   2-Oxoglutarate + L-histidinol-phosphate <=> L-Glutamate + imidazole acetol-phosphate  (cytosol)
   Genes: TBhypo3463_CDS_2029 and unknown gene

9. N-Formimino-L-glutamate formiminohydrolase, EC 3.5.3.8
   L-Glutamate + Formamide => H2O + N-Formimino-L-glutamate  (cytosol)
   Genes: TBhypo3463_CDS_2312

10. 1-(5-Phospho-D-ribosyl)-ATP:pyrophosphate phosphoribosyl-transferase, EC 2.4.2.17
   ATP + PRPP => PPi + Phosphoribosyl-ATP  (cytosol)
   Genes: TBhypo3463_CDS_1859

11. Phosphoribosyl-ATP pyrophosphohydrolase, EC 3.6.1.31
   H2O + Phosphoribosyl-ATP => PPi + Phosphoribosyl-AMP  (cytosol)
   Genes: TBhypo3463_CDS_1858 and TBhypo3463_CDS_2153

12. 1-(5-phospho-D-ribosyl)-AMP 1,6-hydrolase, EC 3.5.4.19
   H2O + Phosphoribosyl-AMP <=> phosphoribosylformiminoaicar-phosphate  (cytosol)
   Genes: TBhypo3463_CDS_1858 and TBhypo3463_CDS_2153

13. N-(5'-Phospho-D-ribosylformimino)-5-amino-1-, EC 5.3.1.16
   phosphoribosylformiminoaicar-phosphate <=> phosphoribulosylformimino-AICAR-phosphate  (cytosol)
   Genes: TBhypo3463_CDS_2032

14. Imidazole-glycerol-3-phosphate synthase, EC 2.4.2.-, 4.1.3.-, 4.3.2.10
   L-Glutamine + phosphoribulosylformimino-AICAR-phosphate => L-Glutamate + H+ + D-erythro-imidazol-glycerol-phosphate + AICAR  (cytosol)
   Genes: (TBhypo3463_CDS_2152 or TBhypo3463_CDS_2033) and TBhypo3463_CDS_2031

15. D-erythro-1-(Imidazol-4-yl)glycerol 3-phosphate hydro-lyase, EC 4.2.1.19
   D-erythro-imidazol-glycerol-phosphate => H2O + imidazole acetol-phosphate  (cytosol)
   Genes: TBhypo3463_CDS_2030

Genes: TBhypo3463_CDS_1233, TBhypo3463_CDS_1890, TBhypo3463_CDS_1918, TBhypo3463_CDS_1889, TBhypo3463_CDS_1858, TBhypo3463_CDS_2153, TBhypo3463_CDS_2032, TBhypo3463_CDS_2310, TBhypo3463_CDS_2029, TBhypo3463_CDS_2028, TBhypo3463_CDS_2030, TBhypo3463_CDS_2312, TBhypo3463_CDS_2309, TBhypo3463_CDS_2311, TBhypo3463_CDS_1859, TBhypo3463_CDS_2152, TBhypo3463_CDS_2033, TBhypo3463_CDS_2031